KBase model GCF_000019945.1: Starch and sucrose metabolism
Organism: Methylorubrum populi BJ001
8 reactions and 6 genes.
The model file names no subsystems; reactions are grouped by the subsystem or pathway that their identifiers have in BiGG, VMH, KEGG or MetaCyc, so a group may be only a fragment of its pathway.

reaction | equation | compartment | EC | gene rule | PMID
rxn00022_c0: maltose glucohydrolase | H2O + Maltose => 2 D-Glucose | cytosol | 3.2.1.20 | MPOP_RS09930 | -
rxn01966_c0: alpha,alpha-Trehalose:orthophosphate beta-D-glucosyltransferase | Phosphate + TRHL <=> D-Glucose + beta-D-Glucose 1-phosphate | cytosol | 2.4.1.64 | MPOP_RS02640 | -
rxn01132_c0: Maltose:phosphate 1-beta-D-glucosyltransferase | Phosphate + Maltose <=> D-Glucose + beta-D-Glucose 1-phosphate | cytosol | 2.4.1.8 | MPOP_RS02640 | -
rxn01134_c0: Maltose alpha-D-glucosylmutase | Maltose <=> TRHL | cytosol | 5.4.99.16 | treS [MPOP_RS14115] | -
rxn00020_c0: cellobiose glucohydrolase | H2O + CELB => 2 beta-D-Glucose | cytosol | 3.2.1.21 | MPOP_RS12185 | -
rxn02004_c0: Trehalose-6-phosphate phosphohydrolase | H2O + Trehalose 6-phosphate => Phosphate + TRHL | cytosol | 3.1.3.12 | otsB [MPOP_RS24285] | -
rxn00702_c0: CTP:alpha-D-glucose-1-phosphate cytidylyltransferase | CTP + Glucose-1-phosphate <=> PPi + CDP-glucose | cytosol | 2.7.7.33 | rfbF [MPOP_RS03875] | -
rxn00222_c0: cellobiose glucohydrolase | H2O + CELB => 2 D-Glucose | cytosol | 3.2.1.21, 3.2.1.74 | MPOP_RS12185 | -

Genes: MPOP_RS09930, treS, MPOP_RS02640, MPOP_RS12185, otsB, rfbF